Bifidobacterium_34 (cgj-tang/MAMBO_MCMC_run): Lipopolysaccharide biosynthesis
Organism: an organism or community that the file does not name
16 reactions.
The model file names no subsystems; reactions are grouped by the subsystem or pathway that their identifiers have in BiGG, VMH, KEGG or MetaCyc, so a group may be only a fragment of its pathway.

1. CTP:3-deoxy-D-manno-octulosonate cytidylyltransferase (rxn02405_c0), EC 2.7.7.38
   CTP + KDO → PPi + CMP-KDO  (cytosol_0)
   Genes: unknown gene

2. 3-deoxy-D-manno-octulosonic acid transferase (rxn03439_c0), EC 2.4.99.13
   CMP-KDO + KDO-lipid IV(A) → CMP + kdo2-lipid iva  (cytosol_0)
   Genes: unknown gene

3. Endotoxin Synthesis (lauroyl transferase) (rxn06865_c0), EC 2.3.1.-, 2.3.1.241
   kdo2-lipid iva + Dodecanoyl-ACP → Lauroyl-KDO2-lipid IV(A) + ACP  (cytosol_0)
   Genes: unknown gene

4. Endotoxin Synthesis (myristoyl transferase) (rxn06848_c0), EC 2.3.1.-
   Lauroyl-KDO2-lipid IV(A) + Myristoyl-ACP → kdo2-lipid a + ACP  (cytosol_0)
   Genes: unknown gene

5. 3-deoxy-D-manno-octulosonic acid transferase (rxn03182_c0), EC 2.4.99.12
   CMP-KDO + Lipid IV(A) → CMP + KDO-lipid IV(A)  (cytosol_0)
   Genes: unknown gene

6. sedoheptulose 7-phosphate isomerase (rxn03917_c0), EC 5.3.1.28
   Sedoheptulose7-phosphate → D-Glycero-D-manno-heptose7-phosphate  (cytosol_0)
   Genes: unknown gene

7. D-glycero-D-manno-heptose 7-phosphate kinase (rxn03918_c0), EC 2.7.1.167
   ATP + D-Glycero-D-manno-heptose7-phosphate → ADP + D-Glycero-D-manno-heptose1-7-bisphosphate  (cytosol_0)
   Genes: unknown gene

8. D-glycero-D-manno-heptose 1,7-bisphosphate phosphatase (rxn03919_c0), EC 3.1.3.82
   H2O + D-Glycero-D-manno-heptose1-7-bisphosphate → Phosphate + H+ + D-Glycero-D-manno-heptose1-phosphate  (cytosol_0)
   Genes: unknown gene

9. D-glycero-D-manno-hepose 1-phosphate adenyltransferase (rxn03916_c0), EC 2.7.7.70
   ATP + D-Glycero-D-manno-heptose1-phosphate → PPi + ADP-D-glycero-D-manno-heptose  (cytosol_0)
   Genes: unknown gene

10. ADP-D-glycero-D-manno-heptose 6-epimerase (rxn03511_c0), EC 5.1.3.20
   ADP-D-glycero-D-manno-heptose → ADP-L-glycero-D-manno-heptose  (cytosol_0)
   Genes: unknown gene

11. 3 Hydroxytetradecanoly acyl carrier protein UDP N acetyl (rxn06729_c0), EC 2.3.1.129
   UDP-N-acetylglucosamine + HMA → UDP-3-O-(beta-hydroxymyristoyl)-N-acetylglucosamine + ACP  (cytosol_0)
   Genes: unknown gene

12. UDP-3-O-acetylglucosamine deacetylase (rxn03146_c0), EC 3.5.1.108
   H2O + UDP-3-O-(beta-hydroxymyristoyl)-N-acetylglucosamine → Acetate + UDP-3-O-(beta-hydroxymyristoyl)-D-glucosamine  (cytosol_0)
   Genes: unknown gene

13. UDP-3-O-(3-hydroxymyristoyl)glucosamine acyltransferase (rxn06723_c0), EC 2.3.1.191
   UDP-3-O-(beta-hydroxymyristoyl)-D-glucosamine + HMA → H+ + UDP-2,3-bis(3-hydroxytetradecanoyl)glucosamine + ACP  (cytosol_0)
   Genes: unknown gene

14. UDP-2,3-bis(3-hydroxytetradecanoyl)-beta-D-glucosamine:2,3-bis-(3- (rxn03159_c0), EC 2.4.1.182
   UDP-2,3-bis(3-hydroxytetradecanoyl)glucosamine + Lipid X → UDP + Lipid A disaccharide  (cytosol_0)
   Genes: unknown gene

15. ATP:2,3,2',3'-tetrakis(3-hydroxytetradecanoyl)-D-glucosaminyl-beta- (rxn03181_c0), EC 2.7.1.130
   ATP + Lipid A disaccharide → ADP + Lipid IV(A)  (cytosol_0)
   Genes: unknown gene

16. UDP-2,3-bis(3-hydroxytetradecanoyl)glucosamine diphosphatase (rxn03130_c0), EC 3.6.1.54
   H2O + UDP-2,3-bis(3-hydroxytetradecanoyl)glucosamine → UMP + Lipid X  (cytosol_0)
   Genes: unknown gene